Riboflavin metabolism in Gardnerella vaginalis
Subsystem of 2702.97 (emmamglass/bacterialvaginosis_interactions), a genome-scale metabolic model of Gardnerella vaginalis. It holds 4 reactions and 3 genes.
The model file names no subsystems; reactions are grouped by the subsystem or pathway that their identifiers have in BiGG, VMH, KEGG or MetaCyc, so a group may be only a fragment of its pathway.
Identifiers like clt:CM240_0372 are KEGG genes, often of other species, which seem to stand in for this genome's matching genes.

reaction | equation | compartment | EC | gene rule | PMID
rxn31834_c: 5-amino-6-(5-phosphoribitylamino)uracil phosphatase | 5-Amino-6--5-phosphoribitylaminouracil + H2O → 4--1-D-Ribitylamino-5-aminouracil + Phosphate | cytosol | 3.1.3.-, 3.1.3.104 | clt:CM240_0372 | -
rxn32424_c: ATP:riboflavin 5'-phosphotransferase | Riboflavin + ATP ⇌ FMN + ADP | cytosol | 2.7.1.26 | sbr:SY1_23010 or gvg:HMPREF0421_20346 | -
rxn33129_c: ATP:FMN adenylyltransferase | ATP + FMN → FAD + PPi | cytosol | 2.7.7.2 | sbr:SY1_23010 or gvg:HMPREF0421_20346 | -
rxn00121_c: FAD nucleotidohydrolase | FAD + H2O → FMN + AMP + 2 H+ | cytosol | 3.6.1.18, 3.6.1.9 | - | -

Genes: clt:CM240_0372, sbr:SY1_23010, gvg:HMPREF0421_20346